One subsystem of The Consensus Genome-Scale Metabolic Model of Yeast (hongzhonglu/digital_cell_course), a genome-scale metabolic model of Saccharomyces cerevisiae S288C: 112 reactions and 26 genes.

1. 3-hexaprenyl-4,5-dihydroxybenzoate transport
   3-hexaprenyl-4,5-dihydroxybenzoic acid [cytoplasm] <=> 3-hexaprenyl-4,5-dihydroxybenzoic acid [mitochondrion]
   Evidence: PMID 11583838
   MetaNetX MNXR94863

2. ADP/ATP transporter
   ADP [cytoplasm] + ATP [mitochondrion] <=> ADP [mitochondrion] + ATP [cytoplasm]
   Genes: PET9 [YBL030C] or AAC3 [YBR085W] or AAC1 [YMR056C]
   Evidence: PMID 22672422, 7003152, 14998997
   KEGG R00124; MetaNetX MNXR96123

3. coenzyme A transport
   CoA [cytoplasm] => CoA [mitochondrion]
   Genes: LEU5 [YHR002W]
   Evidence: PMID 11158296
   MetaNetX MNXR96815

4. D-lactate transport
   (R)-lactate [cytoplasm] + H+ [cytoplasm] => (R)-lactate [mitochondrion] + H+ [mitochondrion]
   Evidence: PMID 14871487
   MetaNetX MNXR97838

5. D-lactate/pyruvate antiport
   (R)-lactate [cytoplasm] + pyruvate [mitochondrion] <=> (R)-lactate [mitochondrion] + pyruvate [cytoplasm]
   Evidence: PMID 14871487
   MetaNetX MNXR97839

6. GTP/GDP translocase
   GDP [mitochondrion] + GTP [cytoplasm] + H+ [cytoplasm] => GDP [cytoplasm] + GTP [mitochondrion] + H+ [mitochondrion]
   Genes: GGC1 [YDL198C]
   Evidence: PMID 14998997
   MetaNetX MNXR100461

7. iron (II) transport
   iron(2+) [cytoplasm] => iron(2+) [mitochondrion]
   Genes: MRS3 [YJL133W] or MRS4 [YKR052C]
   Evidence: PMID 9660806
   MetaNetX MNXR99505

8. isopentenyl diphosphate transport
   isopentenyl diphosphate [cytoplasm] <=> isopentenyl diphosphate [mitochondrion]
   Evidence: PMID 11583838
   MetaNetX MNXR100876

9. L-glutamate transport
   L-glutamate [cytoplasm] => L-glutamate [mitochondrion]
   Genes: AGC1 [YPR021C]
   Evidence: PMID 14622413
   MetaNetX MNXR100301

10. malate transport
   (S)-malate [cytoplasm] + phosphate [mitochondrion] => (S)-malate [mitochondrion] + phosphate [cytoplasm]
   Genes: DIC1 [YLR348C]
   MetaNetX MNXR101374

11. NAD transport
   NAD [cytoplasm] => NAD [mitochondrion]
   Genes: YEA6 [YEL006W] or YIA6 [YIL006W]
   Evidence: PMID 16291748, 9169870
   MetaNetX MNXR101900

12. NAD transport
   dAMP [mitochondrion] + NAD [cytoplasm] => dAMP [cytoplasm] + NAD [mitochondrion]
   Genes: YIA6 [YIL006W]
   Evidence: PMID 16291748

13. NAD transport
   AMP [mitochondrion] + NAD [cytoplasm] => AMP [cytoplasm] + NAD [mitochondrion]
   Genes: YIA6 [YIL006W]
   Evidence: PMID 16291748

14. NAD transport
   dGMP [mitochondrion] + NAD [cytoplasm] => dGMP [cytoplasm] + NAD [mitochondrion]
   Genes: YIA6 [YIL006W]
   Evidence: PMID 16291748

15. ornithine transport
   H+ [cytoplasm] + ornithine [mitochondrion] => H+ [mitochondrion] + ornithine [cytoplasm]
   Genes: ORT1 [YOR130C]
   Evidence: PMID 10428783
   MetaNetX MNXR102225

16. oxaloacetate transport
   H+ [cytoplasm] + oxaloacetate [cytoplasm] => H+ [mitochondrion] + oxaloacetate [mitochondrion]
   Genes: OAC1 [YKL120W]
   MetaNetX MNXR102102

17. pentaprenyl diphosphate transport
   pentaprenyl diphosphate [cytoplasm] <=> pentaprenyl diphosphate [mitochondrion]
   Evidence: PMID 11583838
   MetaNetX MNXR102483

18. phosphate transport
   H+ [cytoplasm] + phosphate [cytoplasm] => H+ [mitochondrion] + phosphate [mitochondrion]
   Genes: PIC2 [YER053C] or MIR1 [YJR077C]
   MetaNetX MNXR102872

19. S-adenosyl-L-methionine transport
   S-adenosyl-L-methionine [cytoplasm] <=> S-adenosyl-L-methionine [mitochondrion]
   Genes: PET8 [YNL003C]
   Evidence: PMID 14609944
   MetaNetX MNXR95809

20. succinate transport
   phosphate [mitochondrion] + succinate [cytoplasm] => phosphate [cytoplasm] + succinate [mitochondrion]
   Genes: DIC1 [YLR348C]
   MetaNetX MNXR104626

21. succinate-fumarate transport
   fumarate [mitochondrion] + succinate [cytoplasm] => fumarate [cytoplasm] + succinate [mitochondrion]
   Genes: SFC1 [YJR095W]
   Evidence: PMID 9395087
   MetaNetX MNXR104633

22. 2-dehydro-3-deoxy-D-arabino-heptonate7-phohsphate transport
   7-phospho-2-dehydro-3-deoxy-D-arabino-heptonic acid [cytoplasm] <=> 7-phospho-2-dehydro-3-deoxy-D-arabino-heptonic acid [mitochondrion]
   MetaNetX MNXR94782

23. 2-dehydropantoate transport
   2-dehydropantoate [cytoplasm] <=> 2-dehydropantoate [mitochondrion]
   MetaNetX MNXR94793

24. 2-isopropylmalate transport
   2-isopropylmalate [cytoplasm] <=> 2-isopropylmalate [mitochondrion]
   Genes: OAC1 [YKL120W]

25. 2-methyl-1-butanol transport
   2-methylbutanol [cytoplasm] <=> 2-methylbutanol [mitochondrion]
   MetaNetX MNXR94810

26. 2-methylbutanal transport
   2-methylbutanal [cytoplasm] <=> 2-methylbutanal [mitochondrion]
   MetaNetX MNXR94809

27. 2-methylpropanal transport
   isobutyraldehyde [cytoplasm] <=> isobutyraldehyde [mitochondrion]
   MetaNetX MNXR94812

28. 2-oxobutanoate transporter
   2-oxobutanoate [cytoplasm] <=> 2-oxobutanoate [mitochondrion]
   Genes: AQR1 [YNL065W] or JEN1 [YKL217W]
   MetaNetX MNXR94814

29. 2-phenylethanol transport
   2-phenylethanol [mitochondrion] <=> 2-phenylethanol [cytoplasm]
   MetaNetX MNXR94828

30. 3-carboxy-4-methyl-2-oxopentanoate transport
   (2S)-2-isopropyl-3-oxosuccinate [cytoplasm] <=> (2S)-2-isopropyl-3-oxosuccinate [mitochondrion]
   MetaNetX MNXR94859

31. 3-methyl-2-oxopentanoate transport
   (S)-3-methyl-2-oxopentanoate [cytoplasm] <=> (S)-3-methyl-2-oxopentanoate [mitochondrion]
   MetaNetX MNXR94926

32. 3-methylbutanal transport
   3-methylbutanal [cytoplasm] <=> 3-methylbutanal [mitochondrion]
   MetaNetX MNXR137944
   Note: MetaNetX ID curated (PR #220)

33. 3-octaprenyl-4-hydroxybenzoate transport
   3-hexaprenyl-4-hydroxybenzoic acid [cytoplasm] <=> 3-hexaprenyl-4-hydroxybenzoic acid [mitochondrion]
   MetaNetX MNXR94966

34. 4-aminobenzoate transport
   4-aminobenzoate [cytoplasm] <=> 4-aminobenzoate [mitochondrion]
   MetaNetX MNXR94995

35. 4-aminobutanal transport
   4-aminobutanal [cytoplasm] <=> 4-aminobutanal [mitochondrion]
   MetaNetX MNXR94992

36. 4-aminobutyrate transport
   gamma-aminobutyrate [cytoplasm] <=> gamma-aminobutyrate [mitochondrion]
   MetaNetX MNXR94993

37. 4-hydroxy-2-oxoglutarate transport
   4-hydroxy-2-oxoglutarate [cytoplasm] <=> 4-hydroxy-2-oxoglutarate [mitochondrion]
   MetaNetX MNXR95001

38. 4-hydroxybenzoate transport
   4-hydroxybenzoate [cytoplasm] <=> 4-hydroxybenzoate [mitochondrion]
   MetaNetX MNXR95013

39. 5-aminolevulinate transport
   5-aminolevulinate [cytoplasm] <=> 5-aminolevulinate [mitochondrion]
   MetaNetX MNXR95062

40. acetaldehyde transport
   acetaldehyde [mitochondrion] <=> acetaldehyde [cytoplasm]
   MetaNetX MNXR95212

41. adenine transport
   adenine [cytoplasm] <=> adenine [mitochondrion]
   MetaNetX MNXR95445

42. adenosine 3',5'-bisphosphate transport
   adenosine 3',5'-bismonophosphate [cytoplasm] <=> adenosine 3',5'-bismonophosphate [mitochondrion]
   Genes: MRX21 [YPR011C]
   MetaNetX MNXR102382

43. asparagine transport
   L-asparagine [cytoplasm] => L-asparagine [mitochondrion]
   Genes: GNP1 [YDR508C]
   MetaNetX MNXR96069

44. CO2 transport
   CO2 [cytoplasm] <=> CO2 [mitochondrion]
   MetaNetX MNXR96810

45. D-erythrose 4-phosphate transport
   D-erythrose 4-phosphate [cytoplasm] <=> D-erythrose 4-phosphate [mitochondrion]
   MetaNetX MNXR97843

46. dhnpt transport
   7,8-dihydroneopterin [cytoplasm] <=> 7,8-dihydroneopterin [mitochondrion]

47. dihydrofolate transport
   dihydrofolic acid [cytoplasm] <=> dihydrofolic acid [mitochondrion]
   MetaNetX MNXR97404

48. dihydropteroate transport
   7,8-dihydropteroate [cytoplasm] <=> 7,8-dihydropteroate [mitochondrion]
   MetaNetX MNXR142733
   Note: MetaNetX ID curated (PR #220)

49. dihydroxyacetone phosphate transport
   dihydroxyacetone phosphate [mitochondrion] <=> dihydroxyacetone phosphate [cytoplasm]
   Evidence: PMID 22672422
   MetaNetX MNXR97366

50. ethanol transport, mitochondrial
   ethanol [cytoplasm] <=> ethanol [mitochondrion]
   MetaNetX MNXR97980

51. farnesyl diphosphate transport
   farnesyl diphosphate [cytoplasm] <=> farnesyl diphosphate [mitochondrion]
   MetaNetX MNXR99646

52. formate transport
   formate [mitochondrion] => formate [cytoplasm]
   MetaNetX MNXR99620

53. glycerol-3-phosphate shuttle
   glycerol 3-phosphate [cytoplasm] <=> glycerol 3-phosphate [mitochondrion]
   Evidence: PMID 22672422
   MetaNetX MNXR100308

54. glycine transport
   L-glycine [cytoplasm] <=> L-glycine [mitochondrion]
   Genes: YMC1 [YPR058W]
   MetaNetX MNXR100371

55. glycoaldehyde transport
   glycolaldehyde [cytoplasm] <=> glycolaldehyde [mitochondrion]
   MetaNetX MNXR100061

56. guanine transport
   guanine [cytoplasm] <=> guanine [mitochondrion]
   MetaNetX MNXR100465

57. guanosine transport
   guanosine [cytoplasm] => guanosine [mitochondrion]
   MetaNetX MNXR100433

58. hydroxymethylglutaryl-CoA transport
   3-hydroxy-3-methylglutaryl-CoA [cytoplasm] <=> 3-hydroxy-3-methylglutaryl-CoA [mitochondrion]
   MetaNetX MNXR100661

59. indole-3-acetaldehyde transport
   indol-3-ylacetaldehyde [cytoplasm] <=> indol-3-ylacetaldehyde [mitochondrion]
   MetaNetX MNXR100791

60. indole-3-acetate transport
   indole-3-acetate [cytoplasm] <=> indole-3-acetate [mitochondrion]
   MetaNetX MNXR100833

61. isoamyl alcohol transport
   isoamylol [cytoplasm] <=> isoamylol [mitochondrion]
   MetaNetX MNXR100775

62. isobutyl alcohol transport
   isobutanol [cytoplasm] <=> isobutanol [mitochondrion]
   MetaNetX MNXR100780

63. L-alanine transport
   L-alanine [mitochondrion] => L-alanine [cytoplasm]
   MetaNetX MNXR95706

64. L-erythro-4-hydroxyglutamate transport
   erythro-4-hydroxy-L-glutamic acid [cytoplasm] <=> erythro-4-hydroxy-L-glutamic acid [mitochondrion]
   MetaNetX MNXR97841

65. L-isoleucine transport
   L-isoleucine [mitochondrion] => L-isoleucine [cytoplasm]
   MetaNetX MNXR100824

66. L-proline transport
   L-proline [cytoplasm] <=> L-proline [mitochondrion]
   MetaNetX MNXR103213

67. methionine transport
   L-methionine [mitochondrion] => L-methionine [cytoplasm]
   Genes: GNP1 [YDR508C]
   MetaNetX MNXR101493

68. NH3 transport
   ammonium [cytoplasm] <=> ammonium [mitochondrion]
   MetaNetX MNXR101950

69. O2 transport
   oxygen [cytoplasm] <=> oxygen [mitochondrion]
   MetaNetX MNXR102090

70. panthetheine 4'-phosphate transport
   pantetheine 4'-phosphate [cytoplasm] <=> pantetheine 4'-phosphate [mitochondrion]
   MetaNetX MNXR102344

71. phenylacetaldehyde transport
   phenylacetaldehyde [cytoplasm] <=> phenylacetaldehyde [mitochondrion]
   MetaNetX MNXR102312

72. phenylalanine transport
   L-phenylalanine [cytoplasm] => L-phenylalanine [mitochondrion]
   MetaNetX MNXR102637

73. protoporphyrinogen IX transport
   protoporphyrinogen [cytoplasm] <=> protoporphyrinogen [mitochondrion]
   MetaNetX MNXR103127

74. PRPP transport
   PRPP [cytoplasm] <=> PRPP [mitochondrion]
   MetaNetX MNXR103216

75. pyrophosphate transport
   diphosphate [cytoplasm] <=> diphosphate [mitochondrion]
   MetaNetX MNXR103112

76. quinolinate transport
   quinolinate [cytoplasm] <=> quinolinate [mitochondrion]
   MetaNetX MNXR103401

77. riboflavin transport
   riboflavin [cytoplasm] => riboflavin [mitochondrion]
   MetaNetX MNXR104033

78. S-adenosyl-L-homocysteine transport
   S-adenosyl-L-homocysteine [cytoplasm] <=> S-adenosyl-L-homocysteine [mitochondrion]
   MetaNetX MNXR95626

79. serine transport
   L-serine [cytoplasm] <=> L-serine [mitochondrion]
   Genes: GNP1 [YDR508C]
   MetaNetX MNXR104354

80. threonine transport
   L-threonine [cytoplasm] => L-threonine [mitochondrion]
   Genes: GNP1 [YDR508C]
   MetaNetX MNXR104852

81. tryptophan transport
   L-tryptophan [cytoplasm] => L-tryptophan [mitochondrion]
   MetaNetX MNXR104949

82. tryptophol transport
   tryptophol [cytoplasm] <=> tryptophol [mitochondrion]
   MetaNetX MNXR100834

83. tyrosine transport
   L-tyrosine [cytoplasm] => L-tyrosine [mitochondrion]
   MetaNetX MNXR105002

84. valine transport
   L-valine [cytoplasm] <=> L-valine [mitochondrion]
   MetaNetX MNXR105190

85. water diffusion
   H2O [cytoplasm] <=> H2O [mitochondrion]
   MetaNetX MNXR98641

86. proton leak
   H+ [cytoplasm] => H+ [mitochondrion]
   Evidence: PMID 22672422
   MetaNetX MNXR100765

87. heme a transport
   heme a [mitochondrion] <=> heme a [cytoplasm]

88. N-acetyl-L-glutamate transport
   N-acetyl-L-glutamate [cytoplasm] <=> N-acetyl-L-glutamate [mitochondrion]
   Note: added after the Biolog update (PR #149); N-acetyl-L-glutamate_N Source

89. nicotinate transport
   H+ [cytoplasm] + nicotinate [cytoplasm] <=> H+ [mitochondrion] + nicotinate [mitochondrion]
   MetaNetX MNXR101858
   Note: added after Gapfilling (PR #185); seed:rxn12806; unknown transporter

90. propionyl-CoA transport
   ATP [cytoplasm] + H2O [cytoplasm] + propionyl-CoA [cytoplasm] => ADP [mitochondrion] + H+ [mitochondrion] + phosphate [mitochondrion] + propionyl-CoA [mitochondrion]
   MetaNetX MNXR106312
   Note: added after Gapfilling (PR #185); unknown transporter

91. oleate transport
   oleate [cytoplasm] <=> oleate [mitochondrion]
   MetaNetX MNXR99110
   Note: added after Gapfilling (PR #185); rhea:33655; unknown transporter

92. L-glutamine transport
   L-glutamine [cytoplasm] <=> L-glutamine [mitochondrion]
   MetaNetX MNXR100259
   Note: added after Gapfilling (PR #185); seed:rxn08625; unknown transporter

93. O-acetyl-L-serine transport
   O-acetyl-L-serine [cytoplasm] <=> O-acetyl-L-serine [mitochondrion]
   MetaNetX MNXR95416
   Note: added after Gapfilling (PR #185); rhea:29659;unknown transporter

94. hydrogen sulfide transport
   hydrogen sulfide [cytoplasm] <=> hydrogen sulfide [mitochondrion]
   MetaNetX MNXR100494
   Note: added after Gapfilling (PR #185); seed:rxn08689; unknown transporter

95. L-cysteinylglycine transport
   H+ [cytoplasm] + L-cysteinylglycine [cytoplasm] <=> H+ [mitochondrion] + L-cysteinylglycine [mitochondrion]
   MetaNetX MNXR97002
   Note: added after Gapfilling (PR #185); seed:rxn05529; unknown transporter

96. thiosulfate transport
   thiosulfate [cytoplasm] <=> thiosulfate [mitochondrion]
   MetaNetX MNXR104966
   Note: added after Gapfilling (PR #185); rhea:32807; unknown transporter

97. sulphite transport
   sulphite [cytoplasm] <=> sulphite [mitochondrion]
   MetaNetX MNXR104460
   Note: added after Gapfilling (PR #185); seed:rxn09260; unknown transporter

98. ethyl hexanoate transport, mitochondrial
   ethyl hexanoate [mitochondrion] <=> ethyl hexanoate [cytoplasm]
   Note: added for FA ester pathways (PR #190)

99. ethyl octanoate transport, mitochondrial
   ethyl octanoate [mitochondrion] <=> ethyl octanoate [cytoplasm]
   Note: added for FA ester pathways (PR #190)

100. ethyl butanoate transport, mitochondrial
   ethyl butanoate [mitochondrion] <=> ethyl butanoate [cytoplasm]
   Note: added for FA ester pathways (PR #190)

101. hexyl acetate transport, mitochondrial
   hexyl acetate [mitochondrion] => hexyl acetate [cytoplasm]
   Note: added for FA ester pathways (PR #190)

102. ethyl decanoate transport, mitochondrial
   ethyl decanoate [mitochondrion] => ethyl decanoate [cytoplasm]
   Note: added for FA ester pathways (PR #190)

103. ethyl acetate transport, mitochondrial
   ethyl acetate [mitochondrion] => ethyl acetate [cytoplasm]
   Note: added for FA ester pathways (PR #190)

104. 1-propyl alcohol transport, mitochondrial
   propanol [mitochondrion] <=> propanol [cytoplasm]
   Note: added for FA ester pathways (PR #190)

105. methionol transport, mitochondrial
   methionol [mitochondrion] <=> methionol [cytoplasm]
   Note: added for FA ester pathways (PR #190)

106. tyrosol transport, mitochondrial
   tyrosol [mitochondrion] <=> tyrosol [cytoplasm]
   Note: added for FA ester pathways (PR #190)

107. ethyl propionate transport, mitochondrial
   ethyl propionate [mitochondrion] <=> ethyl propionate [cytoplasm]
   Note: added for FA ester pathways (PR #190)

108. polyphosphate transport, c-m
   H+ [cytoplasm] + polyphosphate [cytoplasm] <=> H+ [mitochondrion] + polyphosphate [mitochondrion]
   Note: Volatile esters and polyphosphate curation (PR #337)

109. 2-oxoadipate and 2-oxoglutarate transport
   2-oxoadipic acid [mitochondrion] + 2-oxoglutarate [cytoplasm] <=> 2-oxoadipic acid [cytoplasm] + 2-oxoglutarate [mitochondrion]
   Genes: ODC2 [YOR222W] or ODC1 [YPL134C]
   Evidence: PMID 16844075, 11013234
   MetaNetX MNXR94819

110. AKG transporter, mitochonrial
   2-oxoglutarate [cytoplasm] + citrate [mitochondrion] <=> 2-oxoglutarate [mitochondrion] + citrate [cytoplasm]
   Genes: YHM2 [YMR241W]
   Evidence: PMID 20371607
   MetaNetX MNXR95654

111. oxoglutarate/malate exchange
   (S)-malate [cytoplasm] + 2-oxoglutarate [mitochondrion] => (S)-malate [mitochondrion] + 2-oxoglutarate [cytoplasm]
   Genes: ODC2 [YOR222W] or ODC1 [YPL134C]
   Evidence: PMID 16844075
   MetaNetX MNXR95659

112. citrate transport
   citrate [cytoplasm] + phosphoenolpyruvate [mitochondrion] <=> citrate [mitochondrion] + phosphoenolpyruvate [cytoplasm]
   Genes: CTP1 [YBR291C]
   MetaNetX MNXR96754

Subsystem: Transport [c, m]